One subsystem of blankName (saracardoso/Metabolic_Models), a genome-scale metabolic model of Homo sapiens: 4034 reactions and 586 genes (part 14 of 21).

- Protein-Linked Serine Or Threonine Residue (O-Glycosylation Site) [Golgi apparatus] <-> Protein-Linked Serine Or Threonine Residue (O-Glycosylation Site) [lysosome]. Ser/Thr Transport (from Golgi to Lysosome), no gene assigned. PMID 10811962, 11161786.
- taurocholate [peroxisome] -> taurocholate [cytosol]. Bile Acid Intracellular Transport (EC 3.2.1.26), no gene assigned. Closed in the default model.
- taurochenodeoxycholate [peroxisome] -> taurochenodeoxycholate [cytosol]. Bile Acid Intracellular Transport, no gene assigned. Closed in the default model.
- 2 H2O [mitochondria] + thiamin-PP [cytosol] -> 2 H2O [cytosol] + thiamin-PP [mitochondria]. Thiamine Diphosphate Transport in via Anion Antiport, Mitochondria, no gene assigned. PMID 12014993.
- 3 H2O [extracellular] + thiamin-PPP [cytosol] -> 3 H2O [cytosol] + thiamin-PPP [extracellular]. Thiamine Triphosphate Transport in via Anion Antiport, encoded by SLC19A1. PMID 10542220, 14770311. Closed in the default model.
- (5Z,8Z,11Z,14Z,17Z)-eicosapentaenoyl-CoA [cytosol] <-> (5Z,8Z,11Z,14Z,17Z)-eicosapentaenoyl-CoA [peroxisome]. Fatty Acid Intracellular Transport, no gene assigned.
- 26-hydroxycholesterol [endoplasmic reticulum] <-> 26-hydroxycholesterol [mitochondria]. 27 Hydroxy Cholesterol Transport, no gene assigned.
- 26-hydroxycholesterol [mitochondria] -> 26-hydroxycholesterol [cytosol]. Transport of 26-Hydroxycholesterol, Intracellular, no gene assigned. Closed in the default model.
- 26-hydroxycholesterol [cytosol] -> 26-hydroxycholesterol [extracellular]. Transport of 26-Hydroxycholesterol, Extracellular Space, within Lipoproteins, no gene assigned. PMID 10998465.
- cholest-5-ene-3beta,7alpha,24(S)-triol [endoplasmic reticulum] -> cholest-5-ene-3beta,7alpha,24(S)-triol [cytosol]. 24 Trihydroxy Cholesterol Transport (EC 6.2.1.7), no gene assigned. Closed in the default model.
- cholest-5-ene-3beta,7alpha,24(S)-triol [cytosol] -> cholest-5-ene-3beta,7alpha,24(S)-triol [extracellular]. 24 Trihydroxy Cholesterol Transport (EC 6.2.1.7), no gene assigned. Closed in the default model.
- cholest-5-ene-3beta,7alpha,25-triol [endoplasmic reticulum] -> cholest-5-ene-3beta,7alpha,25-triol [cytosol]. 25 Trihydroxy Cholesterol Transport (EC 6.2.1.7), no gene assigned. Closed in the default model.
- cholest-5-ene-3beta,7alpha,25-triol [cytosol] -> cholest-5-ene-3beta,7alpha,25-triol [extracellular]. 25 Trihydroxy Cholesterol Transport (EC 6.2.1.7), no gene assigned. Closed in the default model.
- cholest-5-ene-3beta,7alpha,27-triol [endoplasmic reticulum] -> cholest-5-ene-3beta,7alpha,27-triol [cytosol]. 27 Trihydroxy Cholesterol Transport, no gene assigned. Closed in the default model.
- cholest-5-ene-3beta,7alpha,27-triol [cytosol] -> cholest-5-ene-3beta,7alpha,27-triol [extracellular]. 27 Trihydroxy Cholesterol Transport, no gene assigned. Closed in the default model.
- arachidonate [lysosome] -> arachidonate [endoplasmic reticulum]. Transport Reaction, no gene assigned. PMID 11023036, 12739169, 12856180, 12883891, 1554704, 18021224, 4553030, 793184, 8725559, 8781017. Closed in the default model.
- palmitate [lysosome] -> palmitate [endoplasmic reticulum]. Transport Reaction, no gene assigned. PMID 11023036, 12739169, 12856180, 12883891, 1554704, 18021224, 4553030, 793184, 8725559, 8781017. Closed in the default model.
- stearidonic acid [lysosome] -> stearidonic acid [endoplasmic reticulum]. Solute Carrier Family 27 (Fatty Acid Transporter), Member 5 Tcdb:4.C.1.1.5 Tcdb:4.C.1.1.8, encoded by SLC27A5. PMID 11023036, 12739169, 12856180, 12883891, 1554704, 18021224, 4553030, 793184, 8725559, 8781017. Closed in the default model.
- linoleate [lysosome] -> linoleate [endoplasmic reticulum]. Vesicular Transport, no gene assigned. PMID 11023036, 12739169, 12856180, 12883891, 1554704, 18021224, 4553030, 793184, 8725559, 8781017. Closed in the default model.
- choloyl-CoA [endoplasmic reticulum] -> choloyl-CoA [cytosol]. Postulated Transport Reaction, no gene assigned. PMID 10884298, 6469982. Closed in the default model.
- choloyl-CoA [cytosol] <-> choloyl-CoA [peroxisome]. MAR01656, no gene assigned. PMID 10884298, 6469982.
- choloyl-CoA [cytosol] + H+ [inner mitochondria] -> choloyl-CoA [mitochondria] + H+ [mitochondria]. MAR07758, encoded by DBI.
- 25(R)DHCA-CoA [endoplasmic reticulum] + ATP [endoplasmic reticulum] + H2O [endoplasmic reticulum] -> 25(R)DHCA-CoA [peroxisome] + ADP [endoplasmic reticulum] + H+ [endoplasmic reticulum] + Pi [endoplasmic reticulum]. Postulated Transport Reaction, no gene assigned. PMID 12543708, 17034878. Closed in the default model.
- ATP [peroxisome] + H2O [peroxisome] + taurocholate [peroxisome] -> ADP [peroxisome] + H+ [peroxisome] + Pi [peroxisome] + taurocholate [extracellular]. Vesicular Transport, no gene assigned. PMID 12663868, 14716480, 15209530, 15297262, 1599411, 17416343, 9068608. Closed in the default model.
- ATP [peroxisome] + H2O [peroxisome] + taurochenodeoxycholate [peroxisome] -> ADP [peroxisome] + H+ [peroxisome] + Pi [peroxisome] + taurochenodeoxycholate [extracellular]. Vesicular Transport, no gene assigned. PMID 15297262, 17416343. Closed in the default model.
- gamma-linolenate [lysosome] -> gamma-linolenate [endoplasmic reticulum]. Vesicular Transport (EC 3.1.1.13), no gene assigned. PMID 11023036, 12739169, 12856180, 12883891, 1554704, 18021224, 4553030, 793184, 8725559, 8781017. Closed in the default model.
- oleate [lysosome] -> oleate [endoplasmic reticulum]. Vesicular Transport (EC 3.1.1.13), no gene assigned. PMID 11023036, 12739169, 12856180, 12883891, 1554704, 18021224, 4553030, 793184, 8725559, 8781017. Closed in the default model.
- palmitolate [lysosome] -> palmitolate [endoplasmic reticulum]. Vesicular Transport (EC 3.1.1.13), no gene assigned. PMID 11023036, 12739169, 12856180, 12883891, 1554704, 18021224, 4553030, 793184, 8725559, 8781017. Closed in the default model.
- linolenate [lysosome] -> linolenate [endoplasmic reticulum]. Vesicular Transport, no gene assigned. PMID 11023036, 12739169, 12856180, 12883891, 1554704, 18021224, 4553030, 793184, 8725559, 8781017. Closed in the default model.
- dihomo-gamma-linolenate [lysosome] -> dihomo-gamma-linolenate [endoplasmic reticulum]. Vesicular Transport, no gene assigned. PMID 11023036, 12739169, 12856180, 12883891, 1554704, 18021224, 4553030, 793184, 8725559, 8781017. Closed in the default model.
- formaldehyde [extracellular] <-> formaldehyde [cytosol]. Free Diffusion (EC 4.2.1.1), no gene assigned. PMID 10938543, 11493685, 12713833, 12747791, 14640555, 17259996, 17504134, 17826101, 7011879, 7672338.
- formaldehyde [cytosol] -> formaldehyde [mitochondria]. MAR08532, no gene assigned. Closed in the default model.
- formaldehyde [cytosol] -> formaldehyde [peroxisome]. MAR03867, no gene assigned. Closed in the default model.
- formaldehyde [cytosol] -> formaldehyde [lysosome]. MAR08531, no gene assigned. Closed in the default model.
- Pi [cytosol] -> Pi [extracellular]. Facilitated Diffusion (EC 4.2.1.1), no gene assigned. PMID 10938543, 11493685, 12713833, 12747791, 14640555, 17259996, 17504134, 17826101, 7011879, 7672338. Closed in the default model.
- palmitoleoyl-CoA [cytosol] <-> palmitoleoyl-CoA [mitochondria]. Postulated Transport Reaction (EC 2.3.1.86), no gene assigned.
- gamma-linolenoyl-CoA [cytosol] -> gamma-linolenoyl-CoA [endoplasmic reticulum]. Utilized Transport, no gene assigned. PMID 10049700, 10574970, 11389679, 11557028, 11564694, 12824232, 12930836, 14574404, 16288981, 911815. Closed in the default model.
- dihomo-gamma-linolenoyl-CoA [cytosol] <-> dihomo-gamma-linolenoyl-CoA [endoplasmic reticulum]. Utilized Transport, no gene assigned. PMID 10049700, 10574970, 11389679, 11557028, 11564694, 12824232, 12930836, 14574404, 16288981, 911815.
- 1.5 Na+ [extracellular] + Pi [extracellular] <-> 1.5 Na+ [cytosol] + Pi [cytosol]. Phosphate Transport In/Out via Na+ Symporter, encoded by SLC20A1 or SLC20A2. PMID 12759754.
- O-acetylcarnitine [peroxisome] -> O-acetylcarnitine [cytosol]. Transport of Acetylcarnitine from Peroxisomes to Cytosol, encoded by SLC25A20. PMID 11257506. Closed in the default model.
- O-acetylcarnitine [cytosol] <-> O-acetylcarnitine [mitochondria]. O-Acetylcarnintine Transport into Mitochondria via Diffusion (EC 3.1.3.2), encoded by SLC25A20. PMID 14598172, 977593.
- Na+ [cytosol] + O-acetylcarnitine [cytosol] <-> Na+ [extracellular] + O-acetylcarnitine [extracellular]. Transport of O-Acetylcarnitine, encoded by SLC22A5.
- O-acetylcarnitine [extracellular] -> O-acetylcarnitine [cytosol]. Transport of Acetyl Carnitine, no gene assigned. Closed in the default model.
- 4,8-dimethylnonanoylcarnitine [peroxisome] -> 4,8-dimethylnonanoylcarnitine [cytosol]. Transport of Dimethylnonanoylcarnitine from Peroxisomes to Cytosol, encoded by SLC25A20. Closed in the default model.
- (4Z,7Z,10Z,13Z,16Z)-docosapentaenoyl-CoA [cytosol] + ATP [cytosol] + H2O [cytosol] -> (4Z,7Z,10Z,13Z,16Z)-docosapentaenoyl-CoA [peroxisome] + ADP [cytosol] + H+ [cytosol] + Pi [cytosol]. Transport of Docosapentenoylcoa into Peroxisomes., encoded by ABCD1 and ABCD2. PMID 18854420. Closed in the default model.
- ATP [cytosol] + H2O [cytosol] + 13-Docosenoyl Coenzyme A [cytosol] -> ADP [cytosol] + H+ [cytosol] + Pi [cytosol] + 13-Docosenoyl Coenzyme A [peroxisome]. Transport of 13-Docosenoylcoa into Peroxisomes, encoded by ABCD1 and ABCD2. PMID 18854420. Closed in the default model.
- ATP [cytosol] + docosanoyl-CoA [cytosol] + H2O [cytosol] -> ADP [cytosol] + docosanoyl-CoA [peroxisome] + H+ [cytosol] + Pi [cytosol]. Transport of Behenoylcoa into Peroxisomes, encoded by ABCD1 and ABCD2. PMID 18854420. Closed in the default model.
- (15Z)-tetracosenoyl-CoA [cytosol] + ATP [cytosol] + H2O [cytosol] -> (15Z)-tetracosenoyl-CoA [peroxisome] + ADP [cytosol] + H+ [cytosol] + Pi [cytosol]. Transport of Nervonylcoa into Peroxisomes, encoded by ABCD1 and ABCD2. PMID 18854420. Closed in the default model.
- ATP [cytosol] + H2O [cytosol] + phytanoyl-CoA [cytosol] -> ADP [cytosol] + H+ [cytosol] + phytanoyl-CoA [peroxisome] + Pi [cytosol]. Transport of Phytanoylcoa from Cytosol to Peroxisomes., encoded by ABCD3. PMID 11356164. Closed in the default model.
- (6Z,9Z,12Z,15Z)-octadecatetraenoyl-CoA [cytosol] + ATP [cytosol] + H2O [cytosol] -> ADP [cytosol] + H+ [cytosol] + Pi [cytosol] + (6Z,9Z,12Z,15Z)-octadecatetraenoyl-CoA [peroxisome]. Transport of Stearidonylcoa into Peroxisomes., encoded by ABCD1.
- H+ [extracellular] + D-alanyl-D-alanine [extracellular] -> H+ [cytosol] + D-alanyl-D-alanine [cytosol]. Transport of Alanylalanine by the Apical Pept1 Amino Acid Transporters, encoded by SLC15A1. PMID 7858848, 14965252, 14977407, 10330047. Closed in the default model.
- H+ [extracellular] + carnosine [extracellular] -> carnosine [cytosol] + H+ [cytosol]. Transport of L-Carnosine by the Apical Pept1 Amino Acid Transporters, encoded by SLC15A1. PMID 7858848, 14965252, 14977407, 10330047. Closed in the default model.
- carnosine [extracellular] <-> carnosine [cytosol]. Transport of Carnosine, no gene assigned.
- Glycyl-Glycine [extracellular] -> Glycyl-Glycine [cytosol]. Transport of Glycyl-Glycine by the Apical Pept1 Amino Acid Transporters, encoded by SLC15A1. PMID 7858848, 14965252, 14977407, 10330047. Closed in the default model.
- H2O + Glycyl-Glycine -> 2 glycine in the cytosol. Hydrolysis of Glycylycine for Uptake, encoded by CNDP2 or CNDP1. PMID 6993048, 4652039, 4919261, 20178671, 12473676. Closed in the default model.
- H+ [extracellular] + Glycyl-Phenylalanine [extracellular] -> H+ [cytosol] + Glycyl-Phenylalanine [cytosol]. Transport of Glycylphenylalanine by the Apical Pept1 Amino Acid Transporters, encoded by SLC15A1. PMID 7858848, 14965252, 14977407, 10330047. Closed in the default model.
- H+ [extracellular] + Glycylsarcosine [extracellular] -> H+ [cytosol] + Glycylsarcosine [cytosol]. Transport of Glycylsarcosine by the Apical Pept1 Amino Acid Transporters, encoded by SLC15A1. PMID 7858848, 14965252, 14977407, 10330047.
- H+ [lysosome] + histidine [lysosome] -> H+ [cytosol] + histidine [cytosol]. Transport of L-Histidine by Hpt3 Or Hpt4 Peptide Transporters, encoded by SLC15A3 or SLC15A4. PMID 16289537, 12905028, 17681807. Closed in the default model.
- H+ [extracellular] + Leucyl-Glycine [extracellular] -> H+ [cytosol] + Leucyl-Glycine [cytosol]. Transport of Leucylglycine by the Apical Pept1 Amino Acid Transporters, encoded by SLC15A1. PMID 7858848, 14965252, 14977407, 10330047. Closed in the default model.
- H2O + Leucyl-Glycine -> glycine + leucine in the cytosol. Hydrolysis of Leucylglycine, no gene assigned. Closed in the default model.
- alpha-tocopherol [cytosol] + ATP [cytosol] + H2O [cytosol] -> ADP [cytosol] + alpha-tocopherol [extracellular] + H+ [cytosol] + Pi [cytosol]. Efflux of Alpha-Tocopherol into the Lyphatics in Chylomicrons, encoded by ABCA1. PMID 15213020, 17320165. Closed in the default model.
- D-3-amino-isobutanoate [cytosol] <-> D-3-amino-isobutanoate [mitochondria]. Transport of 3Aib_D into Mitochondria, no gene assigned.
- SAH [mitochondria] <-> SAH [cytosol]. Diffusion of S-Adenosyl-L-Homocysteine, no gene assigned. PMID 8283303.
- ubiquinone [extracellular] <-> ubiquinone [cytosol]. Transport of Q10, no gene assigned.
- dATP [cytosol] -> dATP [mitochondria]. Transport of dATP into Mitochondria, no gene assigned. PMID 16816105, 17403938. Closed in the default model.
- dCTP [cytosol] -> dCTP [mitochondria]. Transport of dCTP into Mitochondria, no gene assigned. PMID 16816105, 17403938. Closed in the default model.
- dGTP [cytosol] -> dGTP [mitochondria]. Transport of dGTP into Mitochondria, no gene assigned. PMID 16816105, 17403938. Closed in the default model.
- DHAP [mitochondria] -> DHAP [cytosol]. Transport of Dihydroxyacetone Phosphate into Cytosol, no gene assigned. Closed in the default model.
- DHAP [cytosol] -> DHAP [peroxisome]. MAR04393, no gene assigned. PMID 17045662. Closed in the default model.
- dTTP [cytosol] -> dTTP [mitochondria]. Transport of dTTP into Mitochondria, no gene assigned. PMID 16816105, 17403938. Closed in the default model.
- H2O + FMN -> Pi + riboflavin in the extracellular. Acid Phosphatase (FMN), Extracellular, encoded by ACP1 or ALPI. Closed in the default model.
- riboflavin [cytosol] <-> riboflavin [extracellular]. MAR06505, no gene assigned.
- ATP [cytosol] + H2O [cytosol] + riboflavin [extracellular] -> ADP [cytosol] + H+ [cytosol] + Pi [cytosol] + riboflavin [cytosol]. MAR08730, encoded by SLC52A3. Closed in the default model.
- ATP [cytosol] + H2O [cytosol] + riboflavin [cytosol] -> ADP [cytosol] + H+ [cytosol] + Pi [cytosol] + riboflavin [extracellular]. Secretion of Riboflavin, encoded by SLC52A1 or SLC52A2. PMID 21854757, 20463145. Closed in the default model.
- H+ [cytosol] + K+ [extracellular] -> H+ [extracellular] + K+ [cytosol]. K Transport, no gene assigned. Closed in the default model.
- malate [peroxisome] -> malate [cytosol]. Transport Reaction for Malate, no gene assigned. PMID 17173541. Closed in the default model.
- NAD+ [cytosol] -> NAD+ [mitochondria]. Transport of NAD into Mitochondria, no gene assigned. Closed in the default model.
- H2O + pantetheine -> pantothenate + cysteamine in the extracellular. (R)-Pantetheine Amidohydrolase, no gene assigned. Closed in the default model.
- O2 + cysteamine -> H+ + hypotaurine in the extracellular. Cysteamine:Oxygen Oxidoreductase, Extracellular, no gene assigned. Closed in the default model.
- Na+ [extracellular] + pantothenate [extracellular] -> Na+ [cytosol] + pantothenate [cytosol]. MAR04721, encoded by SLC5A6. PMID 10334869, 12603856, 17024033, 9516450. Closed in the default model.
- pantothenate [cytosol] -> pantothenate [extracellular]. Release of Pantothenate, no gene assigned. PMID 21749321. Closed in the default model.
- ATP [cytosol] + H2O [cytosol] + 2 Na+ [extracellular] + pantothenate [extracellular] -> ADP [cytosol] + H+ [cytosol] + 2 Na+ [cytosol] + pantothenate [cytosol] + Pi [cytosol]. MAR08930, encoded by SLC5A6. Closed in the default model.
- pantothenate [extracellular] <-> pantothenate [cytosol]. Transport of (R)-Pantothenate, no gene assigned.
- 2 Na+ [extracellular] + pantothenate [extracellular] -> 2 Na+ [cytosol] + pantothenate [cytosol]. MAR09607, encoded by SLC5A6. Closed in the default model.
- ATP [cytosol] + H2O [cytosol] + Na+ [extracellular] + pantothenate [extracellular] -> ADP [cytosol] + H+ [cytosol] + Na+ [cytosol] + pantothenate [cytosol] + Pi [cytosol]. Pantothenate Sodium Symporter Ii, encoded by SLC5A6. PMID 10329687, 10334869, 12646417, 15561972, 9516450. Closed in the default model.
- PPi [cytosol] -> PPi [mitochondria]. Diphopshate Transporter, Mitochondrial, no gene assigned. Closed in the default model.
- ATP + H+ + phosphopantetheine -> PPi + dephospho-CoA in the extracellular. Phosphopantetheine Adenylyltransferase, Extracellular, no gene assigned. Closed in the default model.
- ubiquinol [cytosol] <-> ubiquinol [extracellular]. Transport of Ubiquinol into Lymph, no gene assigned. PMID 17482886.
- S-Sulfo-L-Cysteine [cytosol] -> S-Sulfo-L-Cysteine [extracellular]. Secretion of Sulfocysteine into Extracellular Space, no gene assigned. PMID 2621485. Closed in the default model.
- ubiquinol [mitochondria] -> ubiquinol [cytosol]. Transport of Ubiquinol into Cytosol, no gene assigned. Closed in the default model.
- ubiquinone [cytosol] <-> ubiquinone [mitochondria]. Transport of Ubiquinone into Mitochondria, no gene assigned.
- 4-hydroxyphenylpyruvate [extracellular] <-> 4-hydroxyphenylpyruvate [cytosol]. Transport of 3- (4-Hydroxyphenyl)Pyruvate, no gene assigned.
- 4-hydroxyphenylpyruvate [cytosol] + H+ [cytosol] -> 4-hydroxyphenylpyruvate [mitochondria] + H+ [mitochondria]. MAR06781, no gene assigned. Closed in the default model.
- 3-methyl-2-oxobutyrate [extracellular] <-> 3-methyl-2-oxobutyrate [cytosol]. Transport of 3-Methyl-2-Oxobutanoate, no gene assigned.
- 3-methyl-2-oxobutyrate [cytosol] -> 3-methyl-2-oxobutyrate [mitochondria]. MAR03746, no gene assigned. Closed in the default model.
- 3-methyl-2-oxobutyrate [cytosol] + H+ [cytosol] -> 3-methyl-2-oxobutyrate [mitochondria] + H+ [mitochondria]. 3-Methyl-2-Oxobutanoate Mitochondrial Transport via Proton Symport, no gene assigned. PMID 8428987. Closed in the default model.
- 2-oxo-3-methylvalerate [extracellular] <-> 2-oxo-3-methylvalerate [cytosol]. Transport of 3-Methyl-2-Oxopentanoate, no gene assigned.
- 2-oxo-3-methylvalerate [cytosol] + H+ [cytosol] -> 2-oxo-3-methylvalerate [mitochondria] + H+ [mitochondria]. MAR08093, no gene assigned. Closed in the default model.
- 4-methyl-2-oxopentanoate [extracellular] <-> 4-methyl-2-oxopentanoate [cytosol]. Transport of 4-Methyl-2-Oxopentanoate, no gene assigned.
- 4-methyl-2-oxopentanoate [cytosol] + H+ [cytosol] -> 4-methyl-2-oxopentanoate [mitochondria] + H+ [mitochondria]. MAR08099, no gene assigned. Closed in the default model.
- 5-methylthioadenosine [extracellular] -> 5-methylthioadenosine [cytosol]. Transport of 5-S-Methyl-5-Thioadenosine, no gene assigned. Closed in the default model.
- 2 Na+ [extracellular] + 5-oxoproline [extracellular] <-> 5-oxoproline [cytosol] + 2 Na+ [cytosol]. Transport of 5-Oxoprolinate, no gene assigned.
- SAH [extracellular] -> SAH [cytosol]. Transport of S-Adenosyl-L-Homocysteine, no gene assigned. Closed in the default model.
- AICAR [extracellular] <-> AICAR [cytosol]. Transport of 5-Amino-1- (5-Phospho-D-Ribosyl)Imidazole-4-Carboxamide (EC 1.1.1.44), no gene assigned.
- anthranilate [extracellular] <-> anthranilate [cytosol]. Transport of Anthranilate, no gene assigned.
- N-carbamoyl-L-aspartate [extracellular] -> N-carbamoyl-L-aspartate [cytosol]. Transport of N-Carbamoyl-L-Aspartate, no gene assigned. Closed in the default model.
- Na+ [extracellular] + glyceraldehyde [extracellular] <-> glyceraldehyde [cytosol] + Na+ [cytosol]. Transport of Glyceraldehyde, no gene assigned.
- kynurenine [extracellular] -> kynurenine [cytosol]. Transport of L-Kynurenine, encoded by SLC43A1 or SLC43A2. Closed in the default model.
- H+ [extracellular] + 3-ureidopropionate [extracellular] -> 3-ureidopropionate [cytosol] + H+ [cytosol]. Transport of 3-Ureidopropionate, no gene assigned. Closed in the default model.
- 3-ureidopropionate [extracellular] -> 3-ureidopropionate [cytosol]. Transport of 3-Ureidopropionate, no gene assigned. Closed in the default model.
- 4-hydroxy-2-quinolinecarboxylic acid [extracellular] -> 4-hydroxy-2-quinolinecarboxylic acid [cytosol]. Transport of Kynurenic Acid, no gene assigned. Closed in the default model.
- 3-hydroxyanthranilate [extracellular] <-> 3-hydroxyanthranilate [cytosol]. Transport of 3-Hydroxyanthranilate, no gene assigned.
- 2-phospho-D-glycerate [extracellular] <-> 2-phospho-D-glycerate [cytosol]. Transport of 2-Phospho-D-Glycerate, no gene assigned.
- phosphocholine [extracellular] <-> phosphocholine [cytosol]. Transport of Choline Phosphate, no gene assigned.
- phosphocholine [cytosol] -> phosphocholine [lysosome]. MAR08244, no gene assigned. Closed in the default model.
- phosphocholine [cytosol] -> phosphocholine [Golgi apparatus]. MAR08243, no gene assigned. Closed in the default model.
- phosphocholine [cytosol] -> phosphocholine [nucleus]. Choline Phosphate Intracellular Transport, no gene assigned. Closed in the default model.
- L-cystathionine [extracellular] <-> L-cystathionine [cytosol]. Transport of Cystine, no gene assigned.
- dCMP [extracellular] -> dCMP [cytosol]. Transport of dCMP, no gene assigned. Closed in the default model.
- dCMP [mitochondria] <-> dCMP [cytosol]. DCMPtm, no gene assigned.
- DHAP [extracellular] -> DHAP [cytosol]. Transport of Dihydroxyacetone Phosphate, no gene assigned. Closed in the default model.
- dimethylglycine [extracellular] <-> dimethylglycine [cytosol]. Transport of Dimethylglycine, no gene assigned.
- dimethylglycine [cytosol] -> dimethylglycine [mitochondria]. MAR08438, no gene assigned. Closed in the default model.
- fumarate [extracellular] <-> fumarate [cytosol]. Transport of Fumarate, no gene assigned.
- fumarate [cytosol] + Pi [mitochondria] -> fumarate [mitochondria] + Pi [cytosol]. MAR03971, encoded by SLC25A10. Closed in the default model.
- fumarate [cytosol] + thiosulfate [mitochondria] -> fumarate [mitochondria] + thiosulfate [cytosol]. MAR06521, encoded by SLC25A10. Closed in the default model.
- fumarate [cytosol] + sulfite [mitochondria] -> fumarate [mitochondria] + sulfite [cytosol]. MAR08741, encoded by SLC25A10. Closed in the default model.
- fumarate [cytosol] + sulfate [mitochondria] -> fumarate [mitochondria] + sulfate [cytosol]. MAR08742, encoded by SLC25A10. Closed in the default model.
- sn-glycerol-3-PC [extracellular] <-> sn-glycerol-3-PC [cytosol]. Transport of Glycerophosphocholine, no gene assigned.
- glucuronate [extracellular] <-> glucuronate [cytosol]. Transport of D-Glucuronate, no gene assigned.
- glucuronate [cytosol] + H+ [cytosol] <-> glucuronate [lysosome] + H+ [lysosome]. MAR08887, encoded by SLC17A5.
- glucuronate [cytosol] -> glucuronate [endoplasmic reticulum]. MAR08886, no gene assigned. Closed in the default model.
- xanthine [extracellular] <-> xanthine [cytosol]. Transport of Xanthine, no gene assigned.
- xanthine [cytosol] -> xanthine [peroxisome]. MAR04647, no gene assigned. Closed in the default model.
- xanthosine-5-phosphate [extracellular] -> xanthosine-5-phosphate [cytosol]. Transport of XMP, no gene assigned. Closed in the default model.
- xanthosine [extracellular] <-> xanthosine [cytosol]. Transport of Xanthosine, no gene assigned.
- 3-phospho-D-glycerate [extracellular] <-> 3-phospho-D-glycerate [cytosol]. Transport of 3-Phospho-D-Glycerate, no gene assigned.
- 3-phospho-D-glycerate [cytosol] -> 3-phospho-D-glycerate [mitochondria]. MAR04367, no gene assigned. PMID 4358819. Closed in the default model.
- UDP-glucuronate [extracellular] <-> UDP-glucuronate [cytosol]. Transport of UDP-Glucuronate, no gene assigned.
- UDP-glucuronate [cytosol] + UDP-N-acetylglucosamine [cytosol] -> 2 H+ [cytosol] + hyaluronan biosynthesis, precursor 1 [extracellular] + 2 UDP [cytosol]. MAR07568 (EC 2.4.1.212), encoded by HAS3 or HAS1 or HAS2. Closed in the default model.
- hyaluronan biosynthesis, precursor 1 [extracellular] + UDP-glucuronate [cytosol] + UDP-N-acetylglucosamine [cytosol] -> 2 H+ [cytosol] + hyaluronate [extracellular] + 2 UDP [cytosol]. MAR07569 (EC 2.4.1.212), encoded by HAS3 or HAS1 or HAS2. Closed in the default model.
- hyaluronate [extracellular] -> hyaluronate [lysosome]. MAR07570, no gene assigned.
- UDP-glucuronate [cytosol] -> UDP-glucuronate [endoplasmic reticulum]. MAR04123, no gene assigned. PMID 16611737, 18307097. Closed in the default model.
- IMP [extracellular] <-> IMP [cytosol]. Transport of IMP, no gene assigned.
- sn-glycerol-3-phosphate [extracellular] <-> sn-glycerol-3-phosphate [cytosol]. Transport of Glycerophosphoric Acid, no gene assigned.
- Pi [mitochondria] + sn-glycerol-3-phosphate [cytosol] -> Pi [cytosol] + sn-glycerol-3-phosphate [mitochondria]. MAR06389, encoded by SLC37A1. PMID 12811562. Closed in the default model.
- sn-glycerol-3-phosphate [cytosol] -> sn-glycerol-3-phosphate [mitochondria]. MAR08891, no gene assigned. Closed in the default model.
- sn-glycerol-3-phosphate [cytosol] -> sn-glycerol-3-phosphate [peroxisome]. MAR05414, no gene assigned. PMID 17045662. Closed in the default model.
- Glycerol 2-Phosphate <-> sn-glycerol-3-phosphate in the cytosol. Formation of Glycerol-3-Phosphate (EC 3.1.1.4), no gene assigned. PMID 182119, 3829393.
- nicotinate ribonucleotide [extracellular] <-> nicotinate ribonucleotide [cytosol]. Transport of Nicotinate D-Ribonucleotide, no gene assigned.
- nicotinate ribonucleotide [cytosol] -> nicotinate ribonucleotide [nucleus]. MAR04275, no gene assigned. Closed in the default model.
- orotidine-5-phosphate [extracellular] -> orotidine-5-phosphate [cytosol]. Transport of Orotidylic Acid, no gene assigned. Closed in the default model.
- ATP [cytosol] + H2O [cytosol] + heme [cytosol] -> ADP [cytosol] + H+ [cytosol] + heme [extracellular] + Pi [cytosol]. Heme Transport by ABCg2, encoded by ABCG2. Closed in the default model.
- argininosuccinate [cytosol] -> argininosuccinate [extracellular]. Transport of L-Arginosuccinic Acid, no gene assigned.
- azelaic acid [cytosol] <-> azelaic acid [extracellular]. Transport of Azelaic Acid (C08261, Azelate), Extracellular, no gene assigned.
- 3-Methyl-Thio-Propionate [cytosol] -> 3-Methyl-Thio-Propionate [extracellular]. Secretion of 3-Methyl-Thio-Propionate (EC 3.1.1.3), no gene assigned. PMID 3899101, 3085650, 1770796, 3689352. Closed in the default model.
- H+ [cytosol] + Phenyllactate [cytosol] -> H+ [extracellular] + Phenyllactate [extracellular]. Transport of Phenyl Lactate (EC 3.1.1.4), no gene assigned. Closed in the default model.
- 21-hydroxypregnenolone [cytosol] + ATP [cytosol] + H2O [cytosol] -> ADP [cytosol] + H+ [cytosol] + Pi [cytosol] + 21-hydroxypregnenolone [extracellular]. Transport of 21-Hydroxypregnenolone, Active Transport (EC 3.1.1.4), no gene assigned. Closed in the default model.
- 21-hydroxypregnenolone [cytosol] -> 21-hydroxypregnenolone [extracellular]. Transport of 21-Hydroxypregnenolone, Diffusion (EC 3.1.1.4), no gene assigned. Closed in the default model.
- 4-hydroxyphenyllactate [cytosol] + H+ [cytosol] <-> H+ [extracellular] + 4-hydroxyphenyllactate [extracellular]. Transport of 3- (4-Hydroxyphenyl)Lactate (EC 3.1.1.4), no gene assigned.
- 3-(3-Hydroxy-Phenyl)Propionate Hydroxy Derivative Glucuronide [cytosol] <-> 3-(3-Hydroxy-Phenyl)Propionate Hydroxy Derivative Glucuronide [extracellular]. Transport of 3- (3-Hydroxy-Phenyl)Propionate Hydroxy Derivative Glucuronide into Urine (EC 3.1.1.4), no gene assigned. PMID 11375750.
- hydracrylate [cytosol] <-> hydracrylate [extracellular]. Transpot of 3-Hydroxypropionate (EC 3.1.1.4), no gene assigned.
- 3-methoxytyramine [cytosol] -> 3-methoxytyramine [extracellular]. Transport of 3-Methoxytyramine, Diffusion (EC 3.1.1.4), no gene assigned. Closed in the default model.
- 3-ureidoisobutyrate [cytosol] -> 3-ureidoisobutyrate [extracellular]. Transport of 3-Ureidoisobutyrate, Diffusion (EC 3.1.1.4), no gene assigned. Closed in the default model.
- 4-acetamidobutanoate [extracellular] <-> 4-acetamidobutanoate [cytosol]. Diffusion of 4-Acetamidobutanoate (EC 3.1.1.4), no gene assigned.
- gamma-butyrobetaine [cytosol] + Na+ [cytosol] -> Na+ [extracellular] + gamma-butyrobetaine [extracellular]. Transport of 4- (Trimethylammonio)Butanoate, Sodium Symport (EC 3.1.1.4), no gene assigned. Closed in the default model.
- gamma-butyrobetaine [cytosol] + H+ [cytosol] <-> H+ [extracellular] + gamma-butyrobetaine [extracellular]. Transport of 4- (Trimethylammonio)Butanoate, Proton Symport (EC 3.1.1.4), no gene assigned.
- 5,6-Dihydrouracil [cytosol] + Na+ [cytosol] <-> Na+ [extracellular] + 5,6-Dihydrouracil [extracellular]. Transport of 5, 6-Dihydrouracil, Sodium Symport (EC 3.1.1.4), no gene assigned.
- 5,6-Dihydrouracil [cytosol] -> 5,6-Dihydrouracil [extracellular]. Transport of 5, 6-Dihydrouracil, Diffusion (EC 3.1.1.4), no gene assigned. Closed in the default model.
- 5(S)-HPETE [cytosol] + ATP [cytosol] + H2O [cytosol] -> ADP [cytosol] + H+ [cytosol] + Pi [cytosol] + 5(S)-HPETE [extracellular]. Transport of 5(S)-HPETE, Active Transport (EC 3.1.1.4), no gene assigned. PMID 9831619, 5555776, 23104810. Closed in the default model.
- 5(S)-HPETE [cytosol] <-> 5(S)-HPETE [extracellular]. Transport of 5(S)-HPETE, Diffusion (EC 3.1.1.4), no gene assigned.
- D-Arabitol [extracellular] -> D-Arabitol [cytosol]. D-Arabitol Transport via Diffusion (EC 3.1.1.4), no gene assigned. Closed in the default model.
- H+ [extracellular] + D-Arabitol [extracellular] <-> H+ [cytosol] + D-Arabitol [cytosol]. D-Arabitol Transport in via Proton Symporter (EC 3.1.1.4), no gene assigned.
- N-acetyl-L-glutamate [cytosol] <-> N-acetyl-L-glutamate [extracellular]. Transport of N-Acetyl-L-Glutamate, Diffusion (EC 3.1.1.4), no gene assigned.
- Acetyl-Glycine [mitochondria] <-> Acetyl-Glycine [cytosol]. Intra-Cellular Transport of Acetyl-Glycine (EC 3.1.1.4), no gene assigned. PMID 24816252.
- Acetyl-Glycine [cytosol] <-> Acetyl-Glycine [extracellular]. Extracellular Transport of Acetyl-Glycine (EC 3.1.1.4), no gene assigned. PMID 24816252.
- Acetyl-L-Lysine [mitochondria] -> Acetyl-L-Lysine [cytosol]. Intracellular Transport of Acetyl-Lysine (EC 3.1.1.4), no gene assigned. Closed in the default model.
- Acetyl-L-Lysine [cytosol] -> Acetyl-L-Lysine [extracellular]. Transport of Acetyl-Lysine, Extracellular (EC 3.1.1.4), no gene assigned. Closed in the default model.
- N-acetylornithine [cytosol] <-> N-acetylornithine [extracellular]. Diffusion of N(2)-Acetyl-L-Ornithine (EC 3.1.1.4), no gene assigned.
- Acetyl-Threonine [mitochondria] -> Acetyl-Threonine [cytosol]. Intra-Cellular Transport of Acetyl-Threonine (EC 3.1.1.4), no gene assigned. PMID 24816252. Closed in the default model.
- Acetyl-Threonine [cytosol] -> Acetyl-Threonine [extracellular]. Extracellular Transport of Acetyl-Threonine (EC 3.1.1.4), no gene assigned. PMID 24816252. Closed in the default model.
- Adipic Acid [cytosol] <-> Adipic Acid [extracellular]. Transport of Adipic Acid, Diffusion (EC 3.1.1.4), no gene assigned. PMID 20086080, 16829065, 19801636, 10446294.
- 2-Hydroxyadipic Acid [cytosol] -> 2-Hydroxyadipic Acid [extracellular]. Secretion of 2-Hydroxyadipic Acid (EC 3.1.1.4), no gene assigned. Closed in the default model.
- allantoin [cytosol] <-> allantoin [extracellular]. Transport of Allantoin (EC 3.1.1.4), no gene assigned.
- SAM [cytosol] <-> SAM [extracellular]. Transport of S-Adenosyl-L-Methionine, Paracellular Transport (EC 3.1.1.4), no gene assigned. PMID 15901349.
- 19-Hydroxyandrost-4-Ene-3,17-Dione [cytosol] -> 19-Hydroxyandrost-4-Ene-3,17-Dione [extracellular]. Secretion of 19-Hydroxyandrost-4-Ene-3, 17-Dione (EC 3.1.2.2), no gene assigned. Closed in the default model.
- biliverdin [cytosol] + Na+ [cytosol] -> Na+ [extracellular] + biliverdin [extracellular]. Transport of Biliverdin (EC 3.1.2.2), no gene assigned. Closed in the default model.
- (S)-2-aminobutanoate [cytosol] <-> (S)-2-aminobutanoate [extracellular]. (S)-2-Aminobutanoate (EC 3.1.2.2), no gene assigned.
- Na+ [cytosol] + N-acetylmethionine [cytosol] -> Na+ [extracellular] + N-acetylmethionine [extracellular]. Transport of N-Acetylmethionine, Extracellular (EC 3.1.4.2), encoded by SLC13A3. PMID 15337171, 21554324. Closed in the default model.
- N-acetylmethionine [cytosol] <-> N-acetylmethionine [mitochondria]. Transport of N-Acetylmethionine, Intracellular (EC 3.5.1.17), no gene assigned. PMID 15337171, 21554324.
- lithocholate [endoplasmic reticulum] -> lithocholate [cytosol]. Transport of Lithocholate, Intracellular, no gene assigned. Closed in the default model.
- 3alpha,12alpha-dihydroxy-5beta-cholanate [cytosol] + ATP [cytosol] + H2O [cytosol] -> ADP [cytosol] + H+ [cytosol] + Pi [cytosol] + 3alpha,12alpha-dihydroxy-5beta-cholanate [extracellular]. Transport of Deoxycholate, encoded by ABCB11 or ABCC3 or ABCC11. Closed in the default model.
- 13(S)-HPODE [cytosol] + ATP [cytosol] + H2O [cytosol] -> ADP [cytosol] + H+ [cytosol] + Pi [cytosol] + 13(S)-HPODE [extracellular]. Transport of 13(S)-HPODE, Active, no gene assigned. PMID 9831619, 5555776, 23104810. Closed in the default model.
- 13(S)-HPODE [cytosol] <-> 13(S)-HPODE [extracellular]. Transport of 13(S)-HPODE, Diffusion, no gene assigned.
- 5(S)-HETE [cytosol] + ATP [cytosol] + H2O [cytosol] -> ADP [cytosol] + H+ [cytosol] + Pi [cytosol] + 5(S)-HETE [extracellular]. Transport of 5(S)-HETE, Active Transport, no gene assigned. PMID 9831619, 5555776, 23104810. Closed in the default model.
- 5(S)-HETE [cytosol] <-> 5(S)-HETE [extracellular]. Transport of 5(S)-HETE, Diffusion, no gene assigned.
- ATP [cytosol] + H2O [cytosol] + taurodeoxycholate [cytosol] -> ADP [cytosol] + H+ [cytosol] + Pi [cytosol] + taurodeoxycholate [extracellular]. Transport of Taurodeoxycholate, encoded by ABCB11 or ABCC3 or ABCC11. Closed in the default model.
- prostaglandin A2 [mitochondria] -> prostaglandin A2 [cytosol]. Transport of Prostaglandin A2, Intracellular, no gene assigned. Closed in the default model.
- prostaglandin J2 [cytosol] -> prostaglandin J2 [extracellular]. Transport of Prostaglandin J2, Diffusion, no gene assigned. Closed in the default model.
- H+ [cytosol] + lipoxin A4 [cytosol] <-> H+ [extracellular] + lipoxin A4 [extracellular]. Transport of Lipoxin A4, Proton Symport, no gene assigned. PMID 7810593.
- H+ [cytosol] + lipoxin B4 [cytosol] -> H+ [extracellular] + lipoxin B4 [extracellular]. Transport of Lipoxin B4, Proton Symport, no gene assigned. PMID 7810593. Closed in the default model.
- anandamide [cytosol] <-> anandamide [extracellular]. Transport of Anandamide, Diffusion, no gene assigned. PMID 15979096, 15930521.
- 5,6-EET [cytosol] + ATP [cytosol] + H2O [cytosol] -> ADP [cytosol] + H+ [cytosol] + Pi [cytosol] + 5,6-EET [extracellular]. Transport of 5, 6-EET, Active Transport, no gene assigned. PMID 9831619, 5555776, 23104810. Closed in the default model.
- 5,6-EET [cytosol] <-> 5,6-EET [extracellular]. Transport of 5, 6-EET, Diffusion, no gene assigned.
- 8,9-EET [cytosol] <-> 8,9-EET [extracellular]. Transport of 8, 9-EET, Diffusion, no gene assigned.
- 8,9-EET [cytosol] + ATP [cytosol] + H2O [cytosol] -> ADP [cytosol] + H+ [cytosol] + Pi [cytosol] + 8,9-EET [extracellular]. Transport of 8, 9-EET, Active Transport, no gene assigned. PMID 9831619, 5555776, 23104810. Closed in the default model.
- 9(10)-EpOME [cytosol] + ATP [cytosol] + H2O [cytosol] -> ADP [cytosol] + H+ [cytosol] + Pi [cytosol] + 9(10)-EpOME [extracellular]. Transport of 9 (10)-Epome, Active Transport, no gene assigned. PMID 9831619, 5555776, 23104810. Closed in the default model.
- 9(10)-EpOME [cytosol] <-> 9(10)-EpOME [extracellular]. Transport of 9 (10)-Epome, Diffusion, no gene assigned.
- 12(13)-EpOME [cytosol] + ATP [cytosol] + H2O [cytosol] -> ADP [cytosol] + H+ [cytosol] + Pi [cytosol] + 12(13)-EpOME [extracellular]. Transport of 12 (13)-Epome, FATP, no gene assigned. PMID 9831619, 5555776, 23104810. Closed in the default model.
- 12(13)-EpOME [cytosol] <-> 12(13)-EpOME [extracellular]. Transport of 12 (13)-Epome, Diffusion, no gene assigned.
- 6-oxo-prostaglandin F1alpha [endoplasmic reticulum] <-> 6-oxo-prostaglandin F1alpha [cytosol]. Transport of 6-Oxo-Prostaglandin F1Alpha, Intracellular, no gene assigned.
- ATP [cytosol] + H2O [cytosol] + 5beta-cholestane-3alpha,7alpha,12alpha,24s,25-pentol [cytosol] -> ADP [cytosol] + H+ [cytosol] + Pi [cytosol] + 5beta-cholestane-3alpha,7alpha,12alpha,24s,25-pentol [extracellular]. Transport of 5Beta-Cholestane-3Alpha, 7Alpha, 12Alpha, 24S, 25-Pentol, Active Transport, encoded by ABCB11 or ABCC3 or ABCC11. Closed in the default model.

Subsystem: Transport reactions